Phosphatidylethanolamine Biosynthesis PE(16:0/20:3(8Z,11Z,14Z)-O(5,6)) (SMP0127187, PW128806)

Organism: Homo sapiens
Category: Metabolic

Description
Phosphatidylethanolamines (PE) are a class of phospholipids that incorporate a phosphoric acid headgroup into a diacylglycerol backbone. They are the second most abundant phospholipid in eukaryotic cell membranes, and contrary to phosphatidylcholine, it is concentrated with phosphatidylserine in the cell membrane's inner leaflet. In Homo sapiens, there exist two phosphatidylethanolamine biosynthesis pathways. In the visualization, all enzymes that are dark green in colour are membrane-localized. The first pathway synthesizes phosphatidylethanolamine from ethanolamine via the Kennedy pathway. First, the cytosol-localized enzyme choline/ethanolamine kinase catalyzes the conversion of choline into phosphocholine. Second, choline-phosphate cytidylyltransferase, localized to the endoplasmic reticulum membrane, catalyzes the conversion of phosphocholine to CDP-choline. Last, choline/ethanolaminephosphotransferase catalyzes phosphatidylcholine biosynthesis from CDP-choline. It requires either magnesium or manganese ions as cofactors. Phosphatidylethanolamine is also synthesized from phosphatidylserine at the mitochondrial inner membrane by phosphatidylserine decarboxylase. Phosphatidylserine, itself, is synthesized using a base-exchange reaction with phosphatidylcholine. This reaction is catalyzed by phosphatidylserine synthase which is located in the endoplasmic reticulum membrane.

Reactions among these elements
1. Ethanolamine + Adenosine triphosphate => O-Phosphoethanolamine + Adenosine diphosphate + Hydrogen Ion; catalyst: Choline/ethanolamine kinase (CHKA)
2. Cytidine triphosphate + O-Phosphoethanolamine => Pyrophosphate + CDP-ethanolamine; catalyst: Ethanolamine-phosphate cytidylyltransferase (PCYT2)

Proteins
Choline/ethanolamine kinase (CHKB, Q9Y259); Ethanolamine-phosphate cytidylyltransferase (PCYT2, Q99447); PhosphatidylSerine SYnthase; Choline/EthanolaminePhosphoTransferase

Genes in the diagram
CHKA, PTDSS1, PISD, CEPT1

Metabolites
Adenosine diphosphate; Adenosine triphosphate; Carbon dioxide; CDP-ethanolamine; Choline; Cytidine monophosphate; Cytidine triphosphate; Ethanolamine; Hydrogen Ion; L-Serine; O-Phosphoethanolamine; Phosphatidylcholine; Pyrophosphate

References
PMID 22791820, PMID 10893425, PMID 19915674, PMID 1618328, PMID 16554811, PMID 15489334, PMID 9083101, PMID 14702039